Pathway: Bacterial secretion system - Alteromonas sp. RKMC-009
KEGG pathway alr03070
Organism: Alteromonas sp. RKMC-009 (Prokaryotes > Bacteria > other Gammaproteobacteria > Alteromonas)
Genes are placed on KEGG's reference pathway by orthology. The organism may not use every step.
Class: Environmental Information Processing > Membrane transport

[Genes]
  tolC (DS731_03540): outer membrane channel protein TolC [K12340]
  gspD (DS731_20855): type II secretion system protein GspD [K02453]
  gspC (DS731_20850): type II secretion system protein GspC [K02452]
  gspF (DS731_20865): type II secretion system protein GspF [K02455]
  gspG (DS731_20870): type II secretion system protein GspG [K02456]
  gspH (DS731_20875): type II secretion system protein GspH [K02457]
  gspI (DS731_20880): type II secretion system protein GspI [K02458]
  gspJ (DS731_20885): type II secretion system protein GspJ [K02459]
  DS731_20890: general secretion pathway protein GspK [K02460]
  gspL (DS731_20895): type II secretion system protein GspL [K02461]
  DS731_20900: type II secretion system protein M [K02462]
  gspE (DS731_20860): type II secretion system protein GspE [K02454; EC 7.4.2.8]
  secD (DS731_14725): protein translocase subunit SecD [K03072]
  secD (DS731_15720): protein translocase subunit SecD [K12257]
  secF (DS731_14720): protein translocase subunit SecF [K03074]
  secE (DS731_18110): preprotein translocase subunit SecE [K03073]
  secG (DS731_09795): preprotein translocase subunit SecG [K03075]
  secY (DS731_02620): preprotein translocase subunit SecY [K03076]
  yajC (DS731_14730): preprotein translocase subunit YajC [K03210]
  yidC (DS731_21605): membrane protein insertase YidC [K03217]
  secA (DS731_15580): preprotein translocase subunit SecA [K03070; EC 7.4.2.8]
  ftsY (DS731_02940): signal recognition particle-docking protein FtsY [K03110]
  secB (DS731_18660): protein-export chaperone SecB [K03071]
  DS731_07745: signal recognition particle protein [K03106; EC 3.6.5.4]
  tatA (DS731_18555): Sec-independent protein translocase subunit TatA [K03116]
  tatA (DS731_20295): twin-arginine translocase TatA/TatE family subunit [K03116]
  tatB (DS731_18550): Sec-independent protein translocase subunit TatB [K03117]
  DS731_20290: preprotein translocase subunit TatB [K03117]
  tatC (DS731_18545): twin-arginine translocase subunit TatC [K03118]
  tatC (DS731_20285): twin-arginine translocase subunit TatC [K03118]
